Transport in Neisseria meningitidis FAM18
Subsystem of 272831.7 (emmamglass/PATHGENN), a genome-scale metabolic model of Neisseria meningitidis FAM18. It holds 41 reactions.
The model file names no subsystems; reactions are grouped by the subsystem or pathway that their identifiers have in BiGG, VMH, KEGG or MetaCyc, so a group may be only a fragment of its pathway.

reaction | equation | compartment | EC | gene rule | PMID
rxn05165_c: Nonpolar-Amino-Acid-Transporting Atpase | L-Proline [extracellular] + H2O [extracellular] + ATP [cytosol] -> ADP [cytosol] + Phosphate [cytosol] + H+ [cytosol] + L-Proline [cytosol] | several | 3.6.3.22 | - | -
rxn08754_c: inosine transport via diffusion (extracellular to periplasm) | Inosine [extracellular] <-> Inosine [cytosol] | several | - | - | -
rxn10604_c: sulfate transport exchange via proton symport | H+ [extracellular] + Sulfite [extracellular] <-> H+ [cytosol] + Sulfite [cytosol] | several | - | - | -
rxn29082_c: TRANS-RXN-227.cm | Citrulline [extracellular] <-> Citrulline [cytosol] | several | - | - | -
rxn09166_c: Pantothenate transport via diffusion (extracellular to periplasm) | PAN [extracellular] <-> PAN [cytosol] | several | - | - | -
rxn05168_c: Nonpolar-Amino-Acid-Transporting Atpase | L-Valine [extracellular] + H2O [extracellular] + ATP [cytosol] -> ADP [cytosol] + Phosphate [cytosol] + H+ [cytosol] + L-Valine [cytosol] | several | 3.6.3.22 | - | -
rxn10867_c: Nicotinamide Transport | Nicotinamide [extracellular] <-> Nicotinamide [cytosol] | several | - | - | -
rxn31584_c: Light_rxn_1 | 2 NADPH [cytosol] + O2 [cytosol] + 14 H+ [cytosol] -> 2 H2O [extracellular] + 2 NADP [cytosol] + 12 H+ [extracellular] | several | - | - | -
rxn09300_c: Thiamine transport via diffusion (extracellular to periplasm) | Thiamin [extracellular] <-> Thiamin [cytosol] | several | - | - | -
rxn40745_c: Cotransport of L-phenylalanine and H+ | 2 L-Phenylalanine [extracellular] + 2 H+ [extracellular] <-> 2 L-Phenylalanine [cytosol] + 2 H+ [cytosol] | several | - | - | -
rxn29122_c: TRANS-RXN0-240.cp | BIOT [extracellular] <-> BIOT [cytosol] | several | - | - | -
rxn08924_c: Mg2+-Importing Atpase | Mg [extracellular] + H2O [extracellular] + ATP [cytosol] -> ADP [cytosol] + Phosphate [cytosol] + H+ [cytosol] + Mg [cytosol] | several | 3.6.3.2, 7.2.2.m | - | -
rxn46214_c: Cotransport of L-leucine and H+ | 2 L-Leucine [extracellular] + 2 H+ [extracellular] <-> 2 H+ [cytosol] + 2 L-Leucine [cytosol] | several | - | - | -
rxn08535_c: Fructose transport via PEP:Pyr PTS (f6p generating) (periplasm) | D-Fructose [extracellular] + Phosphoenolpyruvate [cytosol] -> Pyruvate [cytosol] + D-fructose-6-phosphate [cytosol] | several | - | - | -
rxn30509_c: Oxaloacetate Decarboxylase (na pump) | Oxaloacetate [extracellular] + H+ [extracellular] + 2 Na+ [extracellular] <-> CO2 [cytosol] + Pyruvate [cytosol] + 2 Na+ [cytosol] | several | - | - | -
rxn47471_c: Cotransport of L-methionine and H+ | 2 L-Methionine [extracellular] + 2 H+ [extracellular] <-> 2 L-Methionine [cytosol] + 2 H+ [cytosol] | several | - | - | -
rxn08233_c: Chloride/Proton Antiport | 2 Cl- [extracellular] + H+ [extracellular] <-> H+ [cytosol] + 2 Cl- [cytosol] | several | - | - | -
COG3601_c: Pyridoxine active transporter | H2O [cytosol] + ATP [cytosol] + Pyridoxol [extracellular] -> ADP [cytosol] + Phosphate [cytosol] + H+ [cytosol] + Pyridoxol [cytosol] | several | - | - | -
rxn08317_c: deoxycytidine transport via diffusion (extracellular to periplasm) | Deoxycytidine [extracellular] <-> Deoxycytidine [cytosol] | several | - | - | -
rxn08160_c: L-asparagine transport via ABC system (periplasm) | H2O [extracellular] + ATP [cytosol] + L-Asparagine [extracellular] -> ADP [cytosol] + Phosphate [cytosol] + H+ [cytosol] + L-Asparagine [cytosol] | several | 3.6.3.21 | - | -
rxn08672_c: guanosine transport via diffusion (extracellular to periplasm) | Guanosine [extracellular] <-> Guanosine [cytosol] | several | - | - | -
rxn05166_c: Rxnbwi-115367.Ce | Co2+ [extracellular] + H2O [extracellular] + ATP [cytosol] <-> ADP [cytosol] + Phosphate [cytosol] + H+ [cytosol] + Co2+ [cytosol] | several | - | - | -
rxn18579_c: ATP phosphohydrolase (polar-amino-acid-importing) | L-Tyrosine [extracellular] + H2O [extracellular] + ATP [cytosol] -> ADP [cytosol] + Phosphate [cytosol] + H+ [cytosol] + L-Tyrosine [cytosol] | several | 3.6.3.21 | - | -
rxn34088_c: JM_Cre_733 | Oxaloacetate [extracellular] + H+ [extracellular] + Citrate [extracellular] <-> Oxaloacetate [cytosol] + H+ [cytosol] + Citrate [cytosol] | several | - | - | -
rxn05224_c: Riboflavin permease | Riboflavin [extracellular] <-> Riboflavin [cytosol] | several | - | - | -
rxn05513_c: calcium efflux  via ABC system | H2O [extracellular] + ATP [cytosol] + Ca2+ [extracellular] <-> ADP [cytosol] + Phosphate [cytosol] + Ca2+ [cytosol] + H+ [cytosol] | several | 3.6.3.-, 3.6.3.8, 7.2.2.h | - | -
rxn13746_c: Sulfite Reductase (methylmenaquinone) | 3 methymenaquinol 7 [extracellular] + Sulfite [extracellular] <-> 3 methylmenaquinone 7 [cytosol] + 3 H2O [cytosol] + H2S [cytosol] | several | - | - | -
rxn13752_c: Tetrathionate Reductase | Tetrathionate [extracellular] + methymenaquinol 7 [extracellular] <-> 2 H2S2O3 [cytosol] + methylmenaquinone 7 [cytosol] | several | - | - | -
rxn18585_c: Nonpolar-Amino-Acid-Transporting Atpase | H2O [extracellular] + ATP [cytosol] + L-Tryptophan [extracellular] -> ADP [cytosol] + Phosphate [cytosol] + L-Tryptophan [cytosol] + H+ [cytosol] | several | 3.6.3.22 | - | -
rxn05169_c: Atp Phosphohydrolase (Polar-Amino-Acid-Importing) | L-Threonine [extracellular] + H2O [extracellular] + ATP [cytosol] -> ADP [cytosol] + Phosphate [cytosol] + H+ [cytosol] + L-Threonine [cytosol] | several | 3.6.3.21 | - | -
rxn05149_c: Abc-Type Manganese Permease Complex | Mn2+ [extracellular] + H2O [extracellular] + ATP [cytosol] <-> Mn2+ [cytosol] + ADP [cytosol] + Phosphate [cytosol] + H+ [cytosol] | several | 3.6.3.35, 3.A.1.15.-, 7.2.2.c | - | -
rxn31585_c: Light_rxn_2 | 3 ADP [cytosol] + 3 Phosphate [extracellular] + 14 H+ [extracellular] <-> 3 H2O [cytosol] + 3 ATP [cytosol] + 11 H+ [cytosol] | several | - | - | -
rxn44825_c: Cotransport of L-histidine and H+ | 2 H+ [extracellular] + 2 L-Histidine [extracellular] <-> 2 H+ [cytosol] + 2 L-Histidine [cytosol] | several | - | - | -
rxn47859_c: Cotransport of L-alanine and H+ | 2 L-Alanine [extracellular] + 2 H+ [extracellular] <-> 2 L-Alanine [cytosol] + 2 H+ [cytosol] | several | - | - | -
rxn09865_c: aspartate-glutamate peroxisomal shuttle | L-Glutamate [extracellular] + L-Aspartate [extracellular] <-> L-Glutamate [cytosol] + L-Aspartate [cytosol] | several | - | - | -
rxn27379_c: sodium independent glutamine/arginine exchange | L-Arginine [extracellular] + L-Glutamine [extracellular] <-> L-Arginine [cytosol] + L-Glutamine [cytosol] | several | - | - | -
rxn42058_c: Cotransport of L-glycine and H+ | 2 Glycine [extracellular] + 2 H+ [extracellular] <-> 2 Glycine [cytosol] + 2 H+ [cytosol] | several | - | - | -
rxn47074_c: Cotransport of L-cysteine and H+ | 2 H+ [extracellular] + 2 L-Cysteine [extracellular] <-> 2 H+ [cytosol] + 2 L-Cysteine [cytosol] | several | - | - | -
rxn42988_c: Cotransport of L-serine and H+ | 2 L-Serine [extracellular] + 2 H+ [extracellular] <-> 2 L-Serine [cytosol] + 2 H+ [cytosol] | several | - | - | -
rxn05241_c: L-Isoleucine Transport In Via Sodium Symport | L-Isoleucine [extracellular] + Na+ [extracellular] <-> L-Isoleucine [cytosol] + Na+ [cytosol] | several | - | - | -
rxn05305_c: L-Lysine Transport Out Via Proton Antiport Reversible | L-Lysine [extracellular] + H+ [extracellular] <-> L-Lysine [cytosol] + H+ [cytosol] | several | - | - | -